Murein Biosynthesis in Cellulosimicrobium cellulans JZ5
Subsystem of EMBL GEMs Cellulosimicrobium cellulans JZ5, a genome-scale metabolic model of Cellulosimicrobium cellulans JZ5. It holds 3 reactions and 4 genes.
The model file names no subsystems; reactions are grouped by the subsystem or pathway that their identifiers have in BiGG, VMH, KEGG or MetaCyc, so a group may be only a fragment of its pathway.

1. Murein D,D-carboxypeptidase (murein5p3p) (periplasm) (MDDCP5pp), EC 3.4.16.4
   H2O + Two linked disacharide pentapeptide and tripeptide murein units (uncrosslinked, middle of chain) => D-Alanine + Two linked disacharide tetrapeptide and tripeptide murein units (uncrosslinked, middle of chain)  (periplasm)
   Genes: WP_083260119.1

2. Murein polymerizing transglycosylase (MPTG)
   2 Undecaprenyl-diphospho-N-acetylmuramoyl-(N-acetylglucosamine)-L-ala-D-glu-meso-2,6-diaminopimeloyl-D-ala-D-ala [cytosol] => 2 H+ [cytosol] + 2 Undecaprenyl diphosphate [cytosol] + Two linked disacharide pentapeptide murein units (uncrosslinked, middle of chain) [periplasm]
   Genes: WP_069388100.1 or WP_083259615.1

3. Murein crosslinking transpeptidase 1B:(A2pm->A2pm) (periplasm) (MCTP1Bpp)
   Two linked disacharide pentapeptide murein units (uncrosslinked, middle of chain) => D-Alanyl-D-alanine + Two disacharide linked murein units, pentapeptide corsslinked tripeptide (A2pm->A2pm) (middle of chain)  (periplasm)
   Genes: WP_069385514.1

Genes: WP_069385514.1, WP_083260119.1, WP_069388100.1, WP_083259615.1